Path2Models BMID000000140406: Glutathione metabolism
Organism: Micavibrio aeruginosavorus (strain ARL-13)
5 reactions and 7 genes.
The model assigns no subsystems; reactions are grouped by the KEGG pathway of their KEGG reaction, so a group may be only a fragment of its pathway. Arrows are two-way because the pipeline did not curate directions.

- H(+) + L-ornithinium(1+) ⇌ putrescine + CO(2) in the intracellular. L-ornithine carboxy-lyase (putrescine-forming) (EC 4.1.1.17), encoded by MICA_2011. KEGG R00670.
- CO(2) + 2-oxoglutarate + NADPH ⇌ NADP(+) + isocitrate(3-) in the intracellular. Isocitrate:NADP+ oxidoreductase (decarboxylating) (EC 1.1.1.42), encoded by MICA_1825 or MICA_351. KEGG R00267.
- H2O + R-S-Cysteinylglycine ⇌ S-alkyl-L-cysteine + glycine in the intracellular. R04951 (EC 3.4.11.1, 3.4.11.2, 3.4.11.23, 3.4.13.-), encoded by MICA_1210 or MICA_191. KEGG R04951.
- H2O + L-cysteinylglycine ⇌ glycine + L-cysteine zwitterion in the intracellular. L-cysteinylglycine dipeptidase (EC 3.4.11.1, 3.4.11.2, 3.4.11.23, 3.4.13.-, 3.4.13.18, 3.4.13.3), encoded by MICA_1210 or MICA_191. KEGG R00899.
- hexyl group + R-S-Glutathione ⇌ glutathione + RX in the intracellular. RX:glutathione R-transferase (EC 2.5.1.18), encoded by MICA_2227 or MICA_227. KEGG R03522.

Genes: MICA_2011, MICA_1210, MICA_191, MICA_1825, MICA_351, MICA_2227, MICA_227